A KEGG organism pathway
Organism: Legionella pneumophila Paris (serogroup 1) (Prokaryotes > Bacteria > other Gammaproteobacteria > Legionella)
Genes are placed on KEGG's reference pathway by orthology. The organism may not use every step.

[Reaction sequence 1]
Step 1: alpha-D-Glucose => alpha-D-Glucose 6-phosphate. ATP + alpha-D-Glucose <=> ADP + alpha-D-Glucose 6-phosphate (R01786, EC 2.7.1.2). Catalysed by glucokinase: glk (lpp0486).
Step 2: alpha-D-Glucose 6-phosphate <=> D-Fructose 6-phosphate (R13199, EC 5.3.1.9). Catalysed by glucose-6-phosphate isomerase: gpi (lpp0825).
Step 3: D-Fructose 6-phosphate => D-Fructose 1,6-bisphosphate. ATP + D-Fructose 6-phosphate <=> ADP + D-Fructose 1,6-bisphosphate (R00756, EC 2.7.1.11). Catalysed by ATP-dependent phosphofructokinase / diphosphate-dependent phosphofructokinase: pfp (lpp1888).
Step 4: D-Fructose 1,6-bisphosphate <=> Glycerone phosphate + D-Glyceraldehyde 3-phosphate (R01068, EC 4.1.2.13). Catalysed by fructose-bisphosphate aldolase, class I: lpp0535.
Step 5: Glycerone phosphate <=> D-Glyceraldehyde 3-phosphate. D-Glyceraldehyde 3-phosphate <=> Glycerone phosphate (R01015, EC 5.3.1.1). Catalysed by triosephosphate isomerase (TIM): tpi (lpp2838).
Step 6: D-Glyceraldehyde 3-phosphate <=> 3-Phospho-D-glyceroyl phosphate. D-Glyceraldehyde 3-phosphate + Orthophosphate + NAD+ <=> 3-Phospho-D-glyceroyl phosphate + NADH + H+ (R01061, EC 1.2.1.12). Catalysed by glyceraldehyde 3-phosphate dehydrogenase (phosphorylating): gap (lpp0153).
Step 7: 3-Phospho-D-glyceroyl phosphate <=> 3-Phospho-D-glycerate. ATP + 3-Phospho-D-glycerate <=> ADP + 3-Phospho-D-glyceroyl phosphate (R01512, EC 2.7.2.3). Catalysed by phosphoglycerate kinase: pgk (lpp0152).
Step 8: 3-Phospho-D-glycerate <=> 2-Phospho-D-glycerate. 2-Phospho-D-glycerate <=> 3-Phospho-D-glycerate (R01518, EC 5.4.2.12). Catalysed by 2,3-bisphosphoglycerate-independent phosphoglycerate mutase: gpmI (lpp0563).
Step 9: 2-Phospho-D-glycerate <=> Phosphoenolpyruvate. 2-Phospho-D-glycerate <=> Phosphoenolpyruvate + H2O (R00658, EC 4.2.1.11). Catalysed by enolase 1/2/3: eno (lpp2020).
Step 10: Phosphoenolpyruvate => Pyruvate. ATP + Pyruvate <=> ADP + Phosphoenolpyruvate (R00200, EC 2.7.1.40). Catalysed by pyruvate kinase: lpp0151.

[Reaction sequence 2]
Step 1: Pyruvate + Thiamin diphosphate => 2-(alpha-Hydroxyethyl)thiamine diphosphate. Pyruvate + Thiamin diphosphate <=> 2-(alpha-Hydroxyethyl)thiamine diphosphate + CO2 (R00014, EC 1.2.4.1, 4.1.1.1). Catalysed by pyruvate dehydrogenase E1 component: aceE (lpp1461); pyruvate decarboxylase: lpp1157.
Step 2: 2-(alpha-Hydroxyethyl)thiamine diphosphate + Enzyme N6-(lipoyl)lysine <=> [Dihydrolipoyllysine-residue acetyltransferase] S-acetyldihydrolipoyllysine + Thiamin diphosphate (R03270, EC 1.2.4.1). Catalysed by pyruvate dehydrogenase E1 component: aceE.
Step 3: [Dihydrolipoyllysine-residue acetyltransferase] S-acetyldihydrolipoyllysine <=> Acetyl-CoA + Enzyme N6-(dihydrolipoyl)lysine. Acetyl-CoA + Enzyme N6-(dihydrolipoyl)lysine <=> CoA + [Dihydrolipoyllysine-residue acetyltransferase] S-acetyldihydrolipoyllysine (R02569, EC 2.3.1.12). Catalysed by pyruvate dehydrogenase E2 component (dihydrolipoyllysine-residue acetyltransferase): aceF (lpp1460).
* Alternative to steps 1-3: Pyruvate => Acetyl-CoA. Pyruvate + CoA + NAD+ <=> Acetyl-CoA + CO2 + NADH + H+ (R00209, EC 1.2.1.104). Catalysed by pyruvate dehydrogenase E1 component: aceE; dihydrolipoyl dehydrogenase: lpd (lpp1459); pyruvate dehydrogenase E2 component (dihydrolipoyllysine-residue acetyltransferase): aceF. Alternatively: 2 Reduced ferredoxin + Acetyl-CoA + CO2 + 2 H+ <=> 2 Oxidized ferredoxin + Pyruvate + CoA (R01196, EC 1.2.7.11). Catalysed by 2-oxoglutarate/2-oxoacid ferredoxin oxidoreductase subunit alpha: lpp1009; 2-oxoglutarate/2-oxoacid ferredoxin oxidoreductase subunit beta: lpp1010.
Step 4: Enzyme N6-(dihydrolipoyl)lysine <=> Enzyme N6-(lipoyl)lysine. Enzyme N6-(dihydrolipoyl)lysine + NAD+ <=> Enzyme N6-(lipoyl)lysine + NADH + H+ (R07618, EC 1.8.1.4). Catalysed by dihydrolipoyl dehydrogenase: lpd.

[Further reactions]
* beta-D-Glucose => beta-D-Glucose 6-phosphate. ATP + beta-D-Glucose <=> ADP + beta-D-Glucose 6-phosphate (R01600, EC 2.7.1.2). Catalysed by glucokinase: glk.
* alpha-D-Glucose 6-phosphate <=> beta-D-Glucose 6-phosphate (R02739, EC 5.3.1.9). Catalysed by glucose-6-phosphate isomerase: gpi.
* alpha-D-Glucose 6-phosphate <=> beta-D-Fructose 6-phosphate (R02740, EC 5.3.1.9). Catalysed by glucose-6-phosphate isomerase: gpi.
* D-Fructose 6-phosphate <=> D-Fructose 1,6-bisphosphate. Diphosphate + D-Fructose 6-phosphate <=> Orthophosphate + D-Fructose 1,6-bisphosphate (R00764, EC 2.7.1.90). Catalysed by ATP-dependent phosphofructokinase / diphosphate-dependent phosphofructokinase: pfp.
* Pyruvate <=> Phosphoenolpyruvate. ATP + Pyruvate + H2O <=> AMP + Phosphoenolpyruvate + Orthophosphate (R00199, EC 2.7.9.2). Catalysed by pyruvate, water dikinase: ppsA (lpp0867).
* Acetate => Acetyl-CoA. ATP + Acetate + CoA <=> AMP + Diphosphate + Acetyl-CoA (R00235, EC 6.2.1.1). Catalysed by acetyl-CoA synthetase: acsB (lpp0141).
* 2-(alpha-Hydroxyethyl)thiamine diphosphate => Acetaldehyde. Acetaldehyde + Thiamin diphosphate <=> 2-(alpha-Hydroxyethyl)thiamine diphosphate (R00755, EC 4.1.1.1). Catalysed by pyruvate decarboxylase: lpp1157.
* Ethanol <=> Acetaldehyde. Ethanol + NADP+ <=> Acetaldehyde + NADPH + H+ (R00746, EC 1.1.1.2). Catalysed by alcohol dehydrogenase (NADP+): lpp0663.
* Ethanol <=> Acetaldehyde. Ethanol + NAD+ <=> Acetaldehyde + NADH + H+ (R00754, EC 1.1.1.1). Catalysed by alcohol dehydrogenase, propanol-preferring: lpp2558.

The pathway described above: Glycolysis / Gluconeogenesis - Legionella pneumophila Paris (serogroup 1)
KEGG pathway lpp00010
Class: Metabolism > Carbohydrate metabolism

[Modules complete in this genome]
* Glycolysis, core module involving three-carbon compounds (M00002)
* Glycolysis (Embden-Meyerhof pathway), glucose => pyruvate (M00001)
* Pyruvate oxidation, pyruvate => acetyl-CoA (M00307)
